Pathway: Mismatch repair - Streptomyces sp. TN58
KEGG pathway sttn03430
Organism: Streptomyces sp. TN58 (Prokaryotes > Bacteria > Actinomycetota > Streptomyces)
The steps and any description are KEGG's general ones. This genome's genes are matched to them by orthology.
Class: Genetic Information Processing > Replication and repair

DNA mismatch repair (MMR) is a highly conserved biological pathway that plays a key role in maintaining genomic stability. MMR corrects DNA mismatches generated during DNA replication, thereby preventing mutations from becoming permanent in dividing cells. MMR also suppresses homologous recombination and was recently shown to play a role in DNA damage signaling. Defects in MMR are associated with genome-wide instability, predisposition to certain types of cancer including HNPCC, resistance to certain chemotherapeutic agents, and abnormalities in meiosis and sterility in mammalian systems. The Escherichia coli MMR pathway has been extensively studied and is well characterized. In E. coli, the mismatch-activated MutS-MutL-ATP complex licenses MutH to incise the nearest unmethylated GATC sequence. UvrD and an exonuclease generate a gap. This gap is filled by pol III and DNA ligase. The GATC sites are then methylated by Dam. Several human MMR proteins have been identified based on their homology to E. coli MMR proteins. These include human homologs of MutS and MutL. Although E. coli MutS and MutL proteins are homodimers, human MutS and MutL homologs are heterodimers. The role of hemimethylated dGATC sites as a signal for strand discrimination is not conserved from E. coli to human. Human MMR is presumed to be nick-directed in vivo, and is thought to discriminate daughter and template strands using a strand-specific nick.

Genes:
  BSL84_20400: ATP-dependent DNA helicase PcrA [K03657; EC 5.6.2.4]
  BSL84_22090: ATP-dependent DNA helicase [K03657; EC 5.6.2.4]
  BSL84_22110: ATP-dependent DNA helicase [K03657; EC 5.6.2.4]
  BSL84_21585: exodeoxyribonuclease VII large subunit [K03601; EC 3.1.11.6]
  BSL84_21580: exodeoxyribonuclease VII small subunit [K03602; EC 3.1.11.6]
  BSL84_11715: single-stranded DNA-binding protein [K03111]
  BSL84_18010: single-stranded DNA-binding protein [K03111]
  BSL84_09015: DNA polymerase III subunit alpha [K02337; EC 2.7.7.7]
  BSL84_17865: DNA polymerase III subunit beta [K02338; EC 2.7.7.7]
  BSL84_18600: hypothetical protein [K02343; EC 2.7.7.7]
  BSL84_11165: DNA polymerase III subunit delta [K02340; EC 2.7.7.7]
  BSL84_16465: DNA polymerase III subunit delta' [K02341; EC 2.7.7.7]
  BSL84_07990: DNA polymerase III subunit epsilon [K02342; EC 2.7.7.7]
  BSL84_26405: DNA polymerase III subunit epsilon [K02342; EC 2.7.7.7]
  BSL84_06505: DNA polymerase III subunit epsilon [K02342; EC 2.7.7.7]
  BSL84_00960: DNA ligase (NAD(+)) LigA [K01972; EC 6.5.1.2]
  BSL84_23530: DNA ligase (NAD(+)) LigA [K01972; EC 6.5.1.2]
